phosphatidylglycerol synthesis, chloroplast in an organism or community that the file does not name
Subsystem of Model Exported from COBRA Toolbox (emilpaulitz/PCM), a genome-scale metabolic model of an organism or community that the file does not name. It holds 8 reactions and 8 genes.

1. palmitoyl-glycerolipid 3-E-desaturase, EC 1.14.19.43
   O2, oxygen [chloroplast] + 2 H+, proton [chloroplast] + 2 Reduced ferredoxin [chloroplast] + [GP0401] PG(18:1(9Z)/16:0), prokaryotic [chloroplastMembrane] + 44.7598 prot_G00215 [chloroplast] -> 2 H2O, water [chloroplast] + 2 Oxidized ferredoxin [chloroplast] + [GP0401] PG(18:1(9Z)/16:1(3E)), prokaryotic [chloroplastMembrane]
   Genes: ATTanz_1_1G54460

2. phosphatidylglycerol-phosphate phosphatase, EC 3.1.3.27
   H2O, water [chloroplast] + [GP0501] PGP(18:1(9Z)/16:0), prokaryotic [chloroplastMembrane] + 0.374919 prot_G00797 [chloroplast] -> Orthophosphate [chloroplast] + [GP0401] PG(18:1(9Z)/16:0), prokaryotic [chloroplastMembrane]
   Genes: ATTanz_1_3G54250

3. palmitoyl-glycerolipid 3-E-desaturase, EC 1.14.19.43
   O2, oxygen [chloroplast] + 2 H+, proton [chloroplast] + 2 Reduced ferredoxin [chloroplast] + [GP0401] PG(18:1(9Z)/16:0), prokaryotic [chloroplastMembrane] + 43.2173 prot_G00612 [chloroplast] -> 2 H2O, water [chloroplast] + 2 Oxidized ferredoxin [chloroplast] + [GP0401] PG(18:1(9Z)/16:1(3E)), prokaryotic [chloroplastMembrane]
   Genes: ATTanz_1_2G22840

4. omega-6 fatty acid desaturase, chloroplastic, EC 1.14.19.23
   O2, oxygen [chloroplast] + 2 H+, proton [chloroplast] + 2 Reduced ferredoxin [chloroplast] + [GP0401] PG(18:1(9Z)/16:1(3E)), prokaryotic [chloroplastMembrane] + 91.6709 prot_G01025 [chloroplast] -> 2 H2O, water [chloroplast] + 2 Oxidized ferredoxin [chloroplast] + [GP0401] PG(18:2(9Z,12Z)/16:1(3E)), prokaryotic [chloroplastMembrane]
   Genes: ATTanz_1_4G38130

5. sn-2 acyl-lipid omega-3 desaturase, chloroplastic, EC 1.14.19.35
   O2, oxygen [chloroplast] + 2 H+, proton [chloroplast] + 2 Reduced ferredoxin [chloroplast] + [GP0401] PG(18:2(9Z,12Z)/16:1(3E)), prokaryotic [chloroplastMembrane] + 70.4363 prot_G00848 [chloroplast] -> 2 H2O, water [chloroplast] + 2 Oxidized ferredoxin [chloroplast] + [GP0401] PG(18:3(9Z,12Z,15Z)/16:1(3E)), prokaryotic [chloroplastMembrane]
   Genes: ATTanz_1_3G19990

6. sn-2 acyl-lipid omega-3 desaturase, chloroplastic, EC 1.14.19.35
   O2, oxygen [chloroplast] + 2 H+, proton [chloroplast] + 2 Reduced ferredoxin [chloroplast] + [GP0401] PG(18:2(9Z,12Z)/16:1(3E)), prokaryotic [chloroplastMembrane] + 69.0637 prot_G01406 [chloroplast] -> 2 H2O, water [chloroplast] + 2 Oxidized ferredoxin [chloroplast] + [GP0401] PG(18:3(9Z,12Z,15Z)/16:1(3E)), prokaryotic [chloroplastMembrane]
   Genes: ATTanz_1_5G14330

7. palmitoyl-glycerolipid 3-E-desaturase, EC 1.14.19.43
   O2, oxygen [chloroplast] + 2 H+, proton [chloroplast] + 2 Reduced ferredoxin [chloroplast] + [GP0401] PG(18:1(9Z)/16:0), prokaryotic [chloroplastMembrane] + 45.5882 prot_G01186 [chloroplast] -> 2 H2O, water [chloroplast] + 2 Oxidized ferredoxin [chloroplast] + [GP0401] PG(18:1(9Z)/16:1(3E)), prokaryotic [chloroplastMembrane]
   Genes: ATTanz_1_4G34140

8. palmitoyl-glycerolipid 3-E-desaturase, EC 1.14.19.43
   O2, oxygen [chloroplast] + 2 H+, proton [chloroplast] + 2 Reduced ferredoxin [chloroplast] + [GP0401] PG(18:1(9Z)/16:0), prokaryotic [chloroplastMembrane] + 50.1748 prot_G01167 [chloroplast] -> 2 H2O, water [chloroplast] + 2 Oxidized ferredoxin [chloroplast] + [GP0401] PG(18:1(9Z)/16:1(3E)), prokaryotic [chloroplastMembrane]
   Genes: ATTanz_1_4G34250

Genes: ATTanz_1_1G54460, ATTanz_1_2G22840, ATTanz_1_4G34140, ATTanz_1_4G34250, ATTanz_1_4G38130, ATTanz_1_3G19990, ATTanz_1_5G14330, ATTanz_1_3G54250